One subsystem of AGORA2 Staphylococcus aureus KT 314250, a genome-scale metabolic model of Staphylococcus aureus KT 314250, version 2.01: 3 reactions and 1 gene.

- 4-Hydroxymethylsalicylate + 2 H+ + NADH + O2 -> 4-Hydroxymethylcatechol + CO2 + H2O + NAD+ in the cytosol. salicylate,NADH:oxygen oxidoreductase (EC 1.14.13.1), encoded by C429_RS09100.
- 2 H+ + m-Cresotic acid + NADH + O2 -> 4-Methylcatechol + CO2 + H2O + NAD+ in the cytosol. salicylate,NADH:oxygen oxidoreductase (EC 1.14.13.1), encoded by C429_RS09100.
- 3-Methylsalicylate + 2 H+ + NADH + O2 -> 3-Methylcatechol + CO2 + H2O + NAD+ in the cytosol. salicylate,NADH:oxygen oxidoreductase (EC 1.14.13.1), encoded by C429_RS09100.

Subsystem: Naphthalene degradation